One subsystem of AGORA2 Enterococcus faecalis TX1337RF, a genome-scale metabolic model of Enterococcus faecalis TX1337RF, version 2.01: 57 reactions and 32 genes.

1. Adenylate Kinase, EC 2.7.4.3
   AMP + ATP <=> 2 ADP  (cytosol)
   Genes: 1134802.3.1113_17.peg

2. Adentylate Kinase (GTP), EC 2.7.4.10, 2.7.4.4
   AMP + GTP <=> ADP + GDP  (cytosol)
   Genes: 1134802.3.1113_17.peg

3. Adenylate Cyclase, EC 4.6.1.1
   ATP => 3,5-cyclic AMP(1-) + Diphosphate  (cytosol)
   Genes: HMPREF1345_RS09860 or HMPREF1345_RS09860

4. ADPribose Diphosphatase, EC 3.6.1.13
   ADPribose + H2O => AMP + 2 H+ + alpha-D-Ribose 5-phosphate  (cytosol)
   Genes: HMPREF1345_RS09185 or HMPREF1345_RS10280

5. 3, 5-Bisphosphate Nucleotidase, EC 3.1.3.7, 3.1.3.97
   H2O + adenosine 3,5-bismonophosphate(4-) => AMP + phosphate  (cytosol)

6. ATPcytidine 5-Phosphotransferase, EC 2.7.1.213, 2.7.1.48
   ATP + Cytidine => ADP + CMP + H+  (cytosol)
   Genes: HMPREF1345_RS05485

7. cytidine kinase (GTP), EC 2.7.1.213, 2.7.1.48
   Cytidine + GTP => CMP + GDP + H+  (cytosol)
   Genes: HMPREF1345_RS05485

8. Cytidylate Kinase (CMP), EC 2.7.4.14, 2.7.4.25
   ATP + CMP <=> ADP + CDP  (cytosol)
   Genes: HMPREF1345_RS11885

9. adenylate kinase (CTP)
   AMP + CTP <=> ADP + CDP  (cytosol)
   Genes: 1134802.3.1113_17.peg

10. Nucleoside-Diphosphate Kinase (ATP:CDP), EC 2.7.4.6
   ATP + CDP <=> ADP + CTP  (cytosol)
   Genes: HMPREF1345_RS09385

11. ribonucleoside-triphosphate reductase (CTP), EC 1.17.4.2
   CTP + Reduced thioredoxin => dCTP + H2O + Oxidized thioredoxin  (cytosol)
   Genes: HMPREF1345_RS06530

12. adenylate kinase (dCTP)
   AMP + dCTP <=> ADP + dCDP  (cytosol)
   Genes: 1134802.3.1113_17.peg

13. Cytidylate Kinase (dCMP), EC 2.7.4.13, 2.7.4.14, 2.7.4.25
   ATP + dCMP <=> ADP + dCDP  (cytosol)
   Genes: HMPREF1345_RS11885

14. Nucleoside-Diphosphate Kinase (ATP:dCDP), EC 2.7.4.6
   ATP + dCDP <=> ADP + dCTP  (cytosol)
   Genes: HMPREF1345_RS09385

15. Ribonucleoside-Diphosphate Reductase (CDP), EC 1.17.4.1
   CDP + Reduced thioredoxin => dCDP + H2O + Oxidized thioredoxin  (cytosol)
   Genes: HMPREF1345_RS12635 and HMPREF1345_RS09475 and HMPREF1345_RS12630

16. Deoxyadenosine Kinase, EC 2.7.1.145, 2.7.1.74, 2.7.1.76
   ATP + 2-deoxyadenosine => ADP + dAMP(2-) + H+  (cytosol)
   Genes: (HMPREF1345_RS11420 or HMPREF1345_RS05250 or HMPREF1345_RS13460) and (HMPREF1345_RS13460 or HMPREF1345_RS05250 or HMPREF1345_RS11420)

17. ATP:AMP Phosphotransferase Ec:2.7.4.11
   ATP + dAMP(2-) <=> ADP + dADP  (cytosol)
   Genes: HMPREF1345_RS08935

18. adenylate kinase (dATP)
   AMP + dATP <=> ADP + dADP  (cytosol)
   Genes: 1134802.3.1113_17.peg

19. guanylate kinase (GMPdATP), EC 2.7.4.8
   dATP + GMP <=> dADP + GDP  (cytosol)
   Genes: HMPREF1345_RS03835 or HMPREF1345_RS14305

20. Nucleoside-Diphosphate Kinase (ATP:dADP), EC 2.7.4.6
   ATP + dADP <=> ADP + dATP  (cytosol)
   Genes: HMPREF1345_RS09385

21. Deoxyuridine Kinase (ATP:Deoxyuridine), EC 2.7.1.145, 2.7.1.21
   ATP + Deoxyuridine => ADP + dUMP + H+  (cytosol)
   Genes: HMPREF1345_RS12245

22. Thymidylate Synthase, EC 2.1.1.45
   dUMP + 5,10-Methylenetetrahydrofolate => 7,8-Dihydrofolate + dTMP  (cytosol)
   Genes: 1134802.3.1736_20.peg

23. DTMP Kinase, EC 2.7.4.12, 2.7.4.13, 2.7.4.9
   ATP + dTMP => ADP + dTDP  (cytosol)
   Genes: HMPREF1345_RS06490

24. adenylate kinase (dTTP)
   AMP + dTTP <=> ADP + dTDP  (cytosol)
   Genes: 1134802.3.1113_17.peg

25. Nucleoside-Diphosphate Kinase (ATP:dTDP), EC 2.7.4.6
   ATP + dTDP <=> ADP + dTTP  (cytosol)
   Genes: HMPREF1345_RS09385

26. Deoxyuridine Phosphorylase, EC 2.4.2.1, 2.4.2.2, 2.4.2.3, 2.4.2.4
   Deoxyuridine + phosphate <=> 2-Deoxy-D-ribose 1-phosphate + uracil  (cytosol)
   Genes: (HMPREF1345_RS09090 or HMPREF1345_RS09085) or HMPREF1345_RS09130

27. Nucleoside-Diphosphate Kinase (ATP:GDP), EC 2.7.4.6
   ATP + GDP <=> ADP + GTP  (cytosol)
   Genes: HMPREF1345_RS09385

28. Nucleoside-Diphosphate Kinase (ATP:UDP), EC 2.7.4.6
   ATP + UDP <=> ADP + UTP  (cytosol)
   Genes: 1134802.3.1210_16.peg

29. CTP Synthase (NH3), EC 6.3.4.2
   ATP + Ammonium + UTP => ADP + CTP + 2 H+ + phosphate  (cytosol)
   Genes: HMPREF1345_RS06390

30. UTPcytidine 5-phosphotransferase, EC 2.7.1.48
   Cytidine + UTP => CMP + H+ + UDP  (cytosol)
   Genes: HMPREF1345_RS05485

31. ribonucleoside-triphosphate reductase (UTP), EC 1.17.4.2
   Reduced thioredoxin + UTP => dUTP + H2O + Oxidized thioredoxin  (cytosol)
   Genes: HMPREF1345_RS06530

32. adenylate kinase (dUTP)
   AMP + dUTP <=> ADP + dUDP  (cytosol)
   Genes: 1134802.3.1113_17.peg

33. Nucleoside-Diphosphate Kinase (ATP:dUDP), EC 2.7.4.6
   ATP + dUDP <=> ADP + dUTP  (cytosol)
   Genes: HMPREF1345_RS09385

34. Uridine triphosphate:AMP phosphotransferase, EC 2.7.4.10
   AMP + UTP <=> ADP + UDP  (cytosol)
   Genes: 1134802.3.1113_17.peg

35. Purine-Nucleoside Phosphorylase (Adenosine), EC 2.4.2.1
   Adenosine + phosphate <=> Adenine + alpha-D-Ribose 1-phosphate  (cytosol)
   Genes: HMPREF1345_RS09085 or HMPREF1345_RS09090

36. adenine deaminase, EC 3.5.4.2
   Adenine + H2O + H+ => Hypoxanthine + Ammonium  (cytosol)
   Genes: HMPREF1345_RS10040

37. Purine-Nucleoside Phosphorylase (Xanthosine), EC 2.4.2.-, 2.4.2.1
   phosphate + xanthosine <=> alpha-D-Ribose 1-phosphate + Xanthine  (cytosol)
   Genes: HMPREF1345_RS09085 or HMPREF1345_RS09090

38. Ribonucleoside-Diphosphate Reductase (ADP), EC 1.17.4.1
   ADP + Reduced thioredoxin => dADP + H2O + Oxidized thioredoxin  (cytosol)
   Genes: HMPREF1345_RS12635 and HMPREF1345_RS09475 and HMPREF1345_RS12630

39. Ribonucleoside-Diphosphate Reductase (GDP), EC 1.17.4.1
   GDP + Reduced thioredoxin => dGDP + H2O + Oxidized thioredoxin  (cytosol)
   Genes: HMPREF1345_RS12635 and HMPREF1345_RS12630 and HMPREF1345_RS09475

40. adenylate kinase (dGTP)
   AMP + dGTP <=> ADP + dGDP  (cytosol)
   Genes: 1134802.3.1113_17.peg

41. Deoxyguanylate Kinase (dGMP:ATP), EC 2.7.4.12, 2.7.4.13, 2.7.4.8
   ATP + dGMP <=> ADP + dGDP  (cytosol)
   Genes: HMPREF1345_RS03835 or HMPREF1345_RS14305

42. Nucleoside-Diphosphate Kinase (ATP:dGDP), EC 2.7.4.6
   ATP + dGDP <=> ADP + dGTP  (cytosol)
   Genes: HMPREF1345_RS09385

43. Nucleoside triphosphate tripolyhydrolase, EC 3.1.5.1
   dGTP + H2O => Deoxyguanosine + triphosphate(5-)  (cytosol)
   Genes: HMPREF1345_RS04745

44. ATP:Deoxyguanosine 5-Phosphotransferase, EC 2.7.1.113
   ATP + Deoxyguanosine => ADP + dGMP + H+  (cytosol)
   Genes: (HMPREF1345_RS13460 or HMPREF1345_RS05250 or HMPREF1345_RS11420) and (HMPREF1345_RS11420 or HMPREF1345_RS05250 or HMPREF1345_RS13460)

45. adenylate kinase (Inorganic triphosphate), EC 2.7.4.3
   AMP + triphosphate(5-) <=> ADP + Diphosphate  (cytosol)
   Genes: HMPREF1345_RS08935

46. Ribonucleoside-Diphosphate Reductase (UDP), EC 1.17.4.1
   Reduced thioredoxin + UDP => dUDP + H2O + Oxidized thioredoxin  (cytosol)
   Genes: HMPREF1345_RS12630 and HMPREF1345_RS09475 and HMPREF1345_RS12635

47. ribonucleoside-triphosphate reductase (ATP), EC 1.17.4.2
   ATP + Reduced thioredoxin => dATP + H2O + Oxidized thioredoxin  (cytosol)
   Genes: HMPREF1345_RS06530

48. ribonucleoside-triphosphate reductase (GTP), EC 1.17.4.2
   GTP + Reduced thioredoxin => dGTP + H2O + Oxidized thioredoxin  (cytosol)
   Genes: HMPREF1345_RS06530

49. Thymidine Kinase (ATP:Thymidine), EC 2.7.1.145, 2.7.1.21
   ATP + Thymidine => ADP + dTMP + H+  (cytosol)
   Genes: HMPREF1345_RS12245

50. uridylate kinase (UMP), EC 2.7.4.22
   ATP + UMP => ADP + UDP  (cytosol)
   Genes: 1134802.3.2479_15.peg

51. Adenylosuccinate Synthase, EC 6.3.4.4
   L-aspartate + GTP + IMP => N6-(1,2-Dicarboxyethyl)-AMP + GDP + 2 H+ + phosphate  (cytosol)
   Genes: 1134802.3.1199.peg

52. ITPcytidine 5-phosphotransferase, EC 2.7.4.14
   Cytidine + ITP(3-) => CMP + H+ + IDP(3-)  (cytosol)
   Genes: HMPREF1345_RS11885

53. Nucleoside-Diphosphate Kinase (ATP:IDP), EC 2.7.4.6
   ATP + IDP(3-) <=> ADP + ITP(3-)  (cytosol)
   Genes: HMPREF1345_RS09385

54. Guanylate Kinase (GMP:ATP), EC 2.7.4.8
   ATP + GMP <=> ADP + GDP  (cytosol)
   Genes: HMPREF1345_RS14305 or HMPREF1345_RS03835

55. GMP Reductase, EC 1.7.1.7
   GMP + 2 H+ + NADPH => IMP + NADP+ + Ammonium  (cytosol)
   Genes: 1134802.3.2573.peg

56. IMP Dehydrogenase, EC 1.1.1.205
   H2O + IMP + NAD+ => H+ + NADH + Xanthosine 5-phosphate  (cytosol)
   Genes: 1134802.3.1160_19.peg

57. GMP Synthase, EC 6.3.5.2
   ATP + L-glutamine + H2O + Xanthosine 5-phosphate => AMP + L-glutamate + GMP + 2 H+ + Diphosphate  (cytosol)
   Genes: 1134802.3.1452_17.peg

Subsystem: Nucleotide interconversion